AGORA2 Escherichia coli P0299917 2: Vitamin B6 metabolism
Organism: Escherichia coli P0299917 2
13 reactions and 12 genes.

1. Erythrose 4-phosphate dehydrogenase, EC 1.2.1.72
   D-Erythrose 4-phosphate + H2O + NAD+ ⇌ 4-Phospho-D-erythronate + 2 H+ + NADH  (cytosol)
   Genes: 1116048.3.1701.peg
   MetaNetX MNXR1822

2. Erythronate 4-phosphate (4per) dehydrogenase, EC 1.1.1.290
   4-Phospho-D-erythronate + NAD+ ⇌ H+ + NADH + 2-Oxo-3-hydroxy-4-phosphobutanoate  (cytosol)
   Genes: 1116048.3.2667_3.peg
   MetaNetX MNXR4160

3. O-Phospho-4-hydroxy-L-threonine:2-oxoglutarate aminotransferase, EC 2.6.1.52
   L-glutamate + 2-Oxo-3-hydroxy-4-phosphobutanoate ⇌ 2-Oxoglutarate + O-Phospho-4-hydroxy-L-threonine  (cytosol)
   Genes: 1116048.3.1097.peg
   MetaNetX MNXR32039

4. 4-Hydroxy-L-threonine synthase, EC 4.2.3.1
   H2O + O-Phospho-4-hydroxy-L-threonine → 4-Hydroxy-L-threonine + phosphate  (cytosol)
   Genes: ECP02999172_RS25360
   MetaNetX MNXR239

5. NAD-dependent threonine 4-phosphate dehydrogenase, EC 1.1.1.262
   NAD+ + O-Phospho-4-hydroxy-L-threonine ⇌ 2-Amino-3-oxo-4-phosphonooxybutyrate + H+ + NADH  (cytosol)
   Genes: 1116048.3.47_6.peg
   MetaNetX MNXR85368

6. 4-hydroxythreonine-4-phosphate dehydrogenase, EC 1.1.1.262
   2-Amino-3-oxo-4-phosphonooxybutyrate + H+ → 3-Amino-2-oxopropyl phosphate + CO2  (cytosol)
   MetaNetX MNXR85587

7. pyridoxine 5-phosphate synthase, EC 2.6.99.2
   3-Amino-2-oxopropyl phosphate + 1-deoxy-D-xylulose 5-phosphate → 2 H2O + H+ + Pyridoxine 5-phosphate + phosphate  (cytosol)
   Genes: 1116048.3.2898.peg
   MetaNetX MNXR8716

8. Pyridoxine 5-Phosphate Oxidase, EC 1.4.3.5
   O2 + Pyridoxine 5-phosphate → Hydrogen peroxide + Pyridoxal 5-phosphate  (cytosol)
   Genes: 1116048.3.1972.peg
   MetaNetX MNXR4138

9. pyridoxine 5-phosphate oxidase (anaerboic, EC 1.4.3.5
   NAD+ + Pyridoxine 5-phosphate → H+ + NADH + Pyridoxal 5-phosphate  (cytosol)

10. Pyridoxamine Kinase, EC 2.7.1.35
   ATP + Pyridoxamine → ADP + H+ + Pyridoxamine 5-phosphate  (cytosol)
   Genes: ECP02999172_RS14055 or ECP02999172_RS10110
   Rhea 25107; KEGG R02493; MetaNetX MNXR103357

11. Pyridoxamine 5-Phosphate Oxidase, EC 1.4.3.5
   H2O + O2 + Pyridoxamine 5-phosphate → Hydrogen peroxide + Ammonium + Pyridoxal 5-phosphate  (cytosol)
   Genes: ECP02999172_RS10120
   MetaNetX MNXR84084

12. Pyridoxal Kinase, EC 2.7.1.35
   ATP + Pyridoxal → ADP + H+ + Pyridoxal 5-phosphate  (cytosol)
   Genes: 1116048.3.1970_11.peg or 1116048.3.2748_11.peg
   Rhea 10227; KEGG R00174; MetaNetX MNXR103361

13. Pyridoxine Kinase, EC 2.7.1.35
   ATP + Pyridoxine → ADP + H+ + Pyridoxine 5-phosphate  (cytosol)
   Genes: ECP02999172_RS10110 or ECP02999172_RS14055
   Rhea 25111; KEGG R01909; MetaNetX MNXR103362

Genes: ECP02999172_RS25360, 1116048.3.1701.peg, 1116048.3.1097.peg, 1116048.3.1972.peg, 1116048.3.2898.peg, 1116048.3.2667_3.peg, 1116048.3.47_6.peg, ECP02999172_RS10120, ECP02999172_RS14055, ECP02999172_RS10110, 1116048.3.1970_11.peg, 1116048.3.2748_11.peg